Cardiolipin Biosynthesis CL(10:0/i-22:0/23:0/25:0) (PW184085)

Organism: Homo sapiens
Category: Metabolic

Description
Cardiolipin (CL) is an important component of the inner mitochondrial membrane where it constitutes about 20% of the total lipid composition. It is essential for the optimal function of numerous enzymes that are involved in mitochondrial energy metabolism (Wikipedia). Cardiolipin biosynthesis occurs mainly in the mitochondria, but there also exists an alternative synthesis route for CDP-diacylglycerol that takes place in the endoplasmic reticulum. This second route may supplement this pathway. All membrane-localized enzymes are coloured dark green in the image. First, dihydroxyacetone phosphate (or glycerone phosphate) from glycolysis is used by the cytosolic enzyme glycerol-3-phosphate dehydrogenase [NAD(+)] to synthesize sn-glycerol 3-phosphate. Second, the mitochondrial outer membrane enzyme glycerol-3-phosphate acyltransferase esterifies an acyl-group to the sn-1 position of sn-glycerol 3-phosphate to form 1-acyl-sn-glycerol 3-phosphate (lysophosphatidic acid or LPA). Third, the enzyme 1-acyl-sn-glycerol-3-phosphate acyltransferase converts LPA into phosphatidic acid (PA or 1,2-diacyl-sn-glycerol 3-phosphate) by esterifying an acyl-group to the sn-2 position of the glycerol backbone. PA is then transferred to the inner mitochondrial membrane to continue cardiolipin synthesis. Fourth, magnesium-dependent phosphatidate cytidylyltransferase catalyzes the conversion of PA into CDP-diacylglycerol. Fifth, CDP-diacylglycerol--glycerol-3-phosphate 3-phosphatidyltransferase synthesizes phosphatidylglycerophosphate (PGP). Sixth, phosphatidylglycerophosphatase and protein-tyrosine phosphatase dephosphorylates PGP to form phosphatidylglycerol (PG). Last, cardiolipin synthase catalyzes the synthesis of cardiolipin by transferring a phosphatidyl group from a second CDP-diacylglycerol to PG. It requires a divalent metal cation cofactor.

References
PMID 16678169, PMID 21173190, PMID 22409430, PMID 18238778, PMID 16460752